# Cardiolipin Biosynthesis CL(20:3(11Z,14Z,17Z)/20:4(5Z,8Z,11Z,14Z)/16:0/18:4(6Z,9Z,12Z,15Z)) (SMP0250317)

Organism: Homo sapiens
Category: Metabolite Pathway / Metabolic

## Description
Cardiolipin (CL) is an important component of the inner mitochondrial membrane where it constitutes about 20% of the total lipid composition. It is essential for the optimal function of numerous enzymes that are involved in mitochondrial energy metabolism (Wikipedia). Cardiolipin biosynthesis occurs mainly in the mitochondria, but there also exists an alternative synthesis route for CDP-diacylglycerol that takes place in the endoplasmic reticulum. This second route may supplement this pathway. All membrane-localized enzymes are coloured dark green in the image. First, dihydroxyacetone phosphate (or glycerone phosphate) from glycolysis is used by the cytosolic enzyme glycerol-3-phosphate dehydrogenase [NAD(+)] to synthesize sn-glycerol 3-phosphate. Second, the mitochondrial outer membrane enzyme glycerol-3-phosphate acyltransferase esterifies an acyl-group to the sn-1 position of sn-glycerol 3-phosphate to form 1-acyl-sn-glycerol 3-phosphate (lysophosphatidic acid or LPA). Third, the enzyme 1-acyl-sn-glycerol-3-phosphate acyltransferase converts LPA into phosphatidic acid (PA or 1,2-diacyl-sn-glycerol 3-phosphate) by esterifying an acyl-group to the sn-2 position of the glycerol backbone. PA is then transferred to the inner mitochondrial membrane to continue cardiolipin synthesis. Fourth, magnesium-dependent phosphatidate cytidylyltransferase catalyzes the conversion of PA into CDP-diacylglycerol. Fifth, CDP-diacylglycerol--glycerol-3-phosphate 3-phosphatidyltransferase synthesizes phosphatidylglycerophosphate (PGP). Sixth, phosphatidylglycerophosphatase and protein-tyrosine phosphatase dephosphorylates PGP to form phosphatidylglycerol (PG). Last, cardiolipin synthase catalyzes the synthesis of cardiolipin by transferring a phosphatidyl group from a second CDP-diacylglycerol to PG. It requires a divalent metal cation cofactor.

## Reactions among these elements
1. Dihydroxyacetone phosphate + NADH => Glycerol 3-phosphate + NAD; catalysed by Glycerol-3-phosphate dehydrogenase [NAD(+)], cytoplasmic (GPD1)

## Proteins
Glycerol-3-phosphate dehydrogenase [NAD(+)], cytoplasmic (GPD1, P21695); 1-Acyl-sn-glycerol-3-phosphate acyltransferase epsilon (AGPAT5, Q9NUQ2); Phosphatidate cytidylyltransferase 2 (CDS2, O95674); CDP-diacylglycerol--glycerol-3-phosphate 3-phosphatidyltransferase, mitochondrial (PGS1, Q32NB8); Phosphatidylglycerophosphatase and protein-tyrosine phosphatase 1 (PTPMT1, Q8WUK0); Cardiolipin synthase (CRLS1, Q9UJA2); Glycerol-3-phosphate acyltransferase

## Genes in the diagram
GPAM

## Metabolites
Arachidonyl-CoA; Coenzyme A; Cytidine monophosphate; Cytidine triphosphate; Dihydroxyacetone phosphate; Eicosatrienoyl-CoA; Glycerol 3-phosphate; Hydrogen Ion; NAD; NADH; PG(16:0/16:0); Phosphate; Pyrophosphate; Water

## References
PMID 16678169, PMID 21173190, PMID 22409430, PMID 16460752, PMID 24549054, PMID 7772607, PMID 14702039, PMID 17974005